Pathway: Metabolic pathways - Propionibacterium australiense (part 3 of 5)
KEGG pathway paus01100
Organism: Propionibacterium australiense (Prokaryotes > Bacteria > Actinomycetota > Propionibacterium)
The steps and any description are KEGG's general ones. This genome's genes are matched to them by orthology.

[NAD biosynthesis, aspartate => quinolinate => NAD (module M00115, partly present)]
1. L-Aspartate <=> Iminoaspartate. L-Aspartate + Oxygen <=> Iminoaspartate + Hydrogen peroxide (R00481, EC 1.4.3.16). Catalysed by L-aspartate oxidase: nadB (NCTC13651_00058).
2. Iminoaspartate <=> Quinolinate. Reaction R04292. No gene is listed for this step.
3. Quinolinate <=> Nicotinate D-ribonucleotide. Reaction R03348. No gene is listed for this step.
4. Nicotinate D-ribonucleotide <=> Deamino-NAD+. ATP + Nicotinate D-ribonucleotide <=> Diphosphate + Deamino-NAD+ (R03005, EC 2.7.7.18). Catalysed by nicotinate-nucleotide adenylyltransferase: nadD (NCTC13651_01534).
5. Deamino-NAD+ <=> NAD+. ATP + Deamino-NAD+ + L-Glutamine + H2O <=> AMP + Diphosphate + NAD+ + L-Glutamate (R00257, EC 6.3.5.1). Catalysed by NAD+ synthase (glutamine-hydrolysing): nadE (NCTC13651_00182).

[Propanoyl-CoA metabolism, propanoyl-CoA => succinyl-CoA (module M00741, partly present)]
1. Propanoyl-CoA <=> (S)-Methylmalonyl-CoA. ATP + Propanoyl-CoA + HCO3- <=> ADP + Orthophosphate + (S)-Methylmalonyl-CoA (R01859, EC 6.4.1.3). Catalysed by acetyl-CoA/propionyl-CoA/long-chain acyl-CoA carboxylase, biotin carboxylase, biotin carboxyl carrier protein: accC; propionyl-CoA/long-chain acyl-CoA carboxylase carboxyl transferase subunit: accD5 (NCTC13651_01700).
2. (S)-Methylmalonyl-CoA <=> (R)-Methylmalonyl-CoA. (R)-Methylmalonyl-CoA <=> (S)-Methylmalonyl-CoA (R02765, EC 5.1.99.1). Catalysed by methylmalonyl-CoA/ethylmalonyl-CoA epimerase: NCTC13651_01202.
3. (R)-Methylmalonyl-CoA <=> Succinyl-CoA (R00833, EC 5.4.99.2). Catalysed by methylmalonyl-CoA mutase: mutB (NCTC13651_02111), mutA (NCTC13651_02112).

[Assimilatory sulfate reduction, sulfate => H2S (module M00176, partly present)]
1. Sulfate <=> Adenylyl sulfate. ATP + Sulfate <=> Diphosphate + Adenylyl sulfate (R00529, EC 2.7.7.4). Catalysed by sulfate adenylyltransferase subunit 1: cysNC (NCTC13651_01543); sulfate adenylyltransferase subunit 2: cysD (NCTC13651_01542).
2. Adenylyl sulfate <=> 3'-Phosphoadenylyl sulfate. Reaction R00509. No gene is listed for this step.
3. 3'-Phosphoadenylyl sulfate <=> Sulfite. Thioredoxin + 3'-Phosphoadenylyl sulfate <=> Thioredoxin disulfide + Sulfite + Adenosine 3',5'-bisphosphate (R02021, EC 1.8.4.8). Catalysed by phosphoadenosine phosphosulfate reductase: cysH (NCTC13651_01541).
4. Sulfite <=> Hydrogen sulfide. Hydrogen sulfide + 6 Oxidized ferredoxin + 3 H2O <=> Sulfite + 6 Reduced ferredoxin + 6 H+ (R00859, EC 1.8.7.1). Catalysed by sulfite reductase (ferredoxin): sir (NCTC13651_00145).

[Denitrification, nitrate => nitrogen (module M00529, partly present)]
1. Nitrate <=> Nitrite. Reaction R00798 (narG, narY, narX_1), as in step 1 of module M00530.
2. Nitrite <=> Nitric oxide. Nitric oxide + H2O + Ferricytochrome c <=> Nitrite + Ferrocytochrome c + H+ (R00783, EC 1.7.2.1). Catalysed by nitrite reductase (NO-forming): aniA (NCTC13651_00417). Alternatively: Nitric oxide + H2O + Oxidized azurin <=> Nitrite + Reduced azurin + H+ (R00785, EC 1.7.2.1). Catalysed by nitrite reductase (NO-forming): aniA.
3. Nitric oxide <=> Nitrous oxide. Reaction R00294. No gene is listed for this step.
4. Nitrous oxide <=> Nitrogen. Reaction R02804. No gene is listed for this step.

[Isoleucine biosynthesis, pyruvate => 2-oxobutanoate (module M00535, partly present)]
1. Pyruvate <=> (R)-2-Methylmalate. Reaction R07399. No gene is listed for this step.
2. (R)-2-Methylmalate <=> 2-Methylmaleate. (R)-2-Methylmalate <=> 2-Methylmaleate + H2O (R03896, EC 4.2.1.35). Catalysed by 3-isopropylmalate/(R)-2-methylmalate dehydratase large subunit: leuC; 3-isopropylmalate/(R)-2-methylmalate dehydratase small subunit: leuD.
3. 2-Methylmaleate <=> D-erythro-3-Methylmalate. 2-Methylmaleate + H2O <=> D-erythro-3-Methylmalate (R03898, EC 4.2.1.35). Catalysed by 3-isopropylmalate/(R)-2-methylmalate dehydratase large subunit: leuC; 3-isopropylmalate/(R)-2-methylmalate dehydratase small subunit: leuD.
4. D-erythro-3-Methylmalate <=> 2-Oxobutanoate. 2-Oxobutanoate + CO2 + NADH + H+ <=> D-erythro-3-Methylmalate + NAD+ (R00994, EC 1.1.1.85). Catalysed by 3-isopropylmalate dehydrogenase: leuB.

[Ascorbate degradation, ascorbate => D-xylulose-5P (module M00550, partly present)]
1. Ascorbate <=> L-Ascorbate 6-phosphate. Reaction R07671. No gene is listed for this step.
2. L-Ascorbate 6-phosphate <=> 3-Dehydro-L-gulonate 6-phosphate. Reaction R07677. No gene is listed for this step.
3. 3-Dehydro-L-gulonate 6-phosphate <=> L-Xylulose 5-phosphate. 3-Dehydro-L-gulonate 6-phosphate + H+ <=> L-Xylulose 5-phosphate + CO2 (R07125, EC 4.1.1.85). Catalysed by 3-dehydro-L-gulonate-6-phosphate decarboxylase: ulaD (NCTC13651_00914).
4. L-Xylulose 5-phosphate <=> L-Ribulose 5-phosphate. L-Ribulose 5-phosphate <=> L-Xylulose 5-phosphate (R03244, EC 5.1.3.22). Catalysed by L-ribulose-5-phosphate 3-epimerase: ulaE (NCTC13651_00915).
5. L-Ribulose 5-phosphate <=> D-Xylulose 5-phosphate (R05850, EC 5.1.3.4). Catalysed by L-ribulose-5-phosphate 4-epimerase: ulaF (NCTC13651_00916).

[Galactose degradation, Leloir pathway, galactose => alpha-D-glucose-1P (module M00632, partly present)]
1. D-Galactose <=> alpha-D-Galactose (R10619, EC 5.1.3.3). Catalysed by aldose 1-epimerase: galM (NCTC13651_00477).
2. alpha-D-Galactose <=> alpha-D-Galactose 1-phosphate. ATP + alpha-D-Galactose <=> ADP + alpha-D-Galactose 1-phosphate (R01092, EC 2.7.1.6). Catalysed by galactokinase: galK_1 (NCTC13651_00338), galK_2 (NCTC13651_00479).
3. alpha-D-Galactose 1-phosphate + UDP-glucose <=> UDP-alpha-D-galactose + D-Glucose 1-phosphate. Reaction R00955. No gene is listed for this step.
4. UDP-alpha-D-galactose <=> UDP-glucose. Reaction R00291 (galE_1, galE_2), as in step 1 of module M01004.

[Proline metabolism (module M00972, partly present)]
1. L-Ornithine <=> L-Glutamate 5-semialdehyde. Reaction R00667. No gene is listed for this step.
2. L-Glutamate 5-semialdehyde <=> (S)-1-Pyrroline-5-carboxylate. L-Glutamate 5-semialdehyde <=> (S)-1-Pyrroline-5-carboxylate + H2O (R03314). Non-enzymatic.
3. (S)-1-Pyrroline-5-carboxylate <=> L-Proline. L-Proline + NAD+ <=> (S)-1-Pyrroline-5-carboxylate + NADH + H+ (R01248, EC 1.5.1.2). Catalysed by pyrroline-5-carboxylate reductase: proC. Alternatively: Reaction R01251 (proC), as in step 4 of module M00015.
4. L-Proline <=> (S)-1-Pyrroline-5-carboxylate. L-Proline + Quinone <=> (S)-1-Pyrroline-5-carboxylate + Hydroquinone (R01253, EC 1.5.5.2). Catalysed by proline dehydrogenase: fadM (NCTC13651_00523).

[Thiamine biosynthesis, archaea, AIR (+ NAD+) => TMP/TPP (module M00896, partly present)]
1. Glycine + NAD+ <=> ADP-5-ethyl-4-methylthiazole-2-carboxylate. Reaction R12026. No gene is listed for this step.
2. ADP-5-ethyl-4-methylthiazole-2-carboxylate <=> 2-(2-Carboxy-4-methylthiazol-5-yl)ethyl phosphate. Reaction R10711. No gene is listed for this step.
3. New starting compound: Aminoimidazole ribotide <=> 4-Amino-2-methyl-5-(phosphooxymethyl)pyrimidine. Reaction R03472. No gene is listed for this step.
4. 4-Amino-2-methyl-5-(phosphooxymethyl)pyrimidine <=> 4-Amino-5-hydroxymethyl-2-methylpyrimidine diphosphate. ATP + 4-Amino-2-methyl-5-(phosphooxymethyl)pyrimidine <=> ADP + 4-Amino-5-hydroxymethyl-2-methylpyrimidine diphosphate (R04509, EC 2.7.4.7). Catalysed by hydroxymethylpyrimidine/phosphomethylpyrimidine kinase: thiD (NCTC13651_02141).
5. 4-Amino-5-hydroxymethyl-2-methylpyrimidine diphosphate + 2-(2-Carboxy-4-methylthiazol-5-yl)ethyl phosphate <=> Thiamin monophosphate. 4-Amino-5-hydroxymethyl-2-methylpyrimidine diphosphate + 2-(2-Carboxy-4-methylthiazol-5-yl)ethyl phosphate <=> Thiamin monophosphate + Diphosphate + CO2 (R10712, EC 2.5.1.3). Catalysed by thiamine-phosphate pyrophosphorylase: thiE (NCTC13651_02142).
6. Thiamin monophosphate <=> Thiamin diphosphate. ATP + Thiamin monophosphate <=> ADP + Thiamin diphosphate (R00617, EC 2.7.4.16). Catalysed by thiamine-monophosphate kinase: thiL (NCTC13651_01675).

[Thiamine salvage pathway, HMP/HET => TMP (module M00899, partly present)]
1. 5-(2-Hydroxyethyl)-4-methylthiazole <=> 4-Methyl-5-(2-phosphooxyethyl)thiazole. Reaction R04448. No gene is listed for this step.
2. New starting compound: 4-Amino-5-hydroxymethyl-2-methylpyrimidine <=> 4-Amino-2-methyl-5-(phosphooxymethyl)pyrimidine. ATP + 4-Amino-5-hydroxymethyl-2-methylpyrimidine <=> ADP + 4-Amino-2-methyl-5-(phosphooxymethyl)pyrimidine (R03471, EC 2.7.1.49). Catalysed by hydroxymethylpyrimidine/phosphomethylpyrimidine kinase: thiD.
3. 4-Amino-2-methyl-5-(phosphooxymethyl)pyrimidine <=> 4-Amino-5-hydroxymethyl-2-methylpyrimidine diphosphate. Reaction R04509 (thiD), as in step 4 of module M00896.
4. 4-Amino-5-hydroxymethyl-2-methylpyrimidine diphosphate + 4-Methyl-5-(2-phosphooxyethyl)thiazole <=> Thiamin monophosphate. 4-Amino-5-hydroxymethyl-2-methylpyrimidine diphosphate + 4-Methyl-5-(2-phosphooxyethyl)thiazole <=> Diphosphate + Thiamin monophosphate (R03223, EC 2.5.1.3). Catalysed by thiamine-phosphate pyrophosphorylase: thiE.

[GDP-D-Rha4N biosynthesis, Fru-6P => GDP-D-Rha4N (module M01006, partly present)]
1. D-Fructose 6-phosphate <=> D-Mannose 6-phosphate. D-Mannose 6-phosphate <=> D-Fructose 6-phosphate (R00772, EC 5.3.1.8). Catalysed by mannose-6-phosphate isomerase: manA (NCTC13651_02311).
2. D-Mannose 6-phosphate <=> D-Mannose 1-phosphate. Reaction R01818. No gene is listed for this step.
3. D-Mannose 1-phosphate <=> GDP-mannose. GTP + D-Mannose 1-phosphate <=> Diphosphate + GDP-mannose (R00885, EC 2.7.7.13). Catalysed by mannose-1-phosphate guanylyltransferase: rfbM (NCTC13651_01692).
4. GDP-mannose <=> GDP-4-dehydro-6-deoxy-D-mannose. Reaction R00888 (gmd), as in step 1 of module M01016.
5. GDP-4-dehydro-6-deoxy-D-mannose <=> GDP-4-amino-4,6-dideoxy-alpha-D-mannose. Reaction R10460. No gene is listed for this step.

[Methionine degradation (module M00035, partly present)]
1. L-Methionine <=> S-Adenosyl-L-methionine. Orthophosphate + Diphosphate + S-Adenosyl-L-methionine <=> ATP + L-Methionine + H2O (R00177, EC 2.5.1.6). Catalysed by S-adenosylmethionine synthetase: metK (NCTC13651_01306).
2. S-Adenosyl-L-methionine <=> S-Adenosyl-L-homocysteine. S-Adenosyl-L-methionine + DNA cytosine <=> S-Adenosyl-L-homocysteine + 5-Methylcytosine in DNA (R04858, EC 2.1.1.37). Catalysed by DNA (cytosine-5)-methyltransferase 1: haeIIIM (NCTC13651_01588).
3. S-Adenosyl-L-homocysteine <=> L-Homocysteine. Reaction R00192. No gene is listed for this step.
4. L-Serine + L-Homocysteine <=> L-Cystathionine. Reaction R01290. No gene is listed for this step.

[GABA biosynthesis, eukaryotes, putrescine => GABA (module M00135, partly present)]
1. Putrescine <=> N-Acetylputrescine. Reaction R01156. No gene is listed for this step.
2. N-Acetylputrescine <=> N4-Acetylaminobutanal. N-Acetylputrescine + H2O + Oxygen <=> N4-Acetylaminobutanal + Ammonia + Hydrogen peroxide (R04025, EC 1.4.3.4). Catalysed by monoamine oxidase: puo (NCTC13651_00494).
3. N4-Acetylaminobutanal <=> 4-Acetamidobutanoate. N4-Acetylaminobutanal + NAD+ + H2O <=> 4-Acetamidobutanoate + NADH + H+ (R05050, EC 1.2.1.3). Catalysed by aldehyde dehydrogenase (NAD+): aldA (NCTC13651_02003).
4. 4-Acetamidobutanoate <=> 4-Aminobutanoate. Reaction R01987. No gene is listed for this step.

[Toluene degradation, toluene => benzoate (module M00538, partly present)]
1. Toluene <=> Benzyl alcohol. Reaction R02550. No gene is listed for this step.
2. Benzyl alcohol <=> Benzaldehyde. Benzyl alcohol + NAD+ <=> Benzaldehyde + NADH + H+ (R01763, EC 1.1.1.90). Catalysed by aryl-alcohol dehydrogenase: xylB_1.
3. Benzaldehyde <=> Benzoate. Benzaldehyde + NAD+ + H2O <=> Benzoate + NADH + H+ (R01419, EC 1.2.1.28). Catalysed by benzaldehyde dehydrogenase (NAD): xylC.

[Further reactions]
Acetoacetyl-[acp] <=> (3R)-3-Hydroxybutanoyl-[acyl-carrier protein]. (3R)-3-Hydroxybutanoyl-[acyl-carrier protein] + NADP+ <=> Acetoacetyl-[acp] + NADPH + H+ (R04533, EC 1.1.1.100). Catalysed by 3-oxoacyl-[acyl-carrier protein] reductase: fabG1 (NCTC13651_01796), ycdF (NCTC13651_01797).
Butyryl-[acp] + Malonyl-[acyl-carrier protein] <=> 3-Oxohexanoyl-[acp]. Butyryl-[acp] + Malonyl-[acyl-carrier protein] <=> 3-Oxohexanoyl-[acp] + CO2 + Acyl-carrier protein (R04952, EC 2.3.1.179). Catalysed by 3-oxoacyl-[acyl-carrier-protein] synthase II: fabF_1, fabF_2.
3-Oxohexanoyl-[acp] <=> (3R)-3-Hydroxyhexanoyl-[acyl-carrier protein]. (3R)-3-Hydroxyhexanoyl-[acyl-carrier protein] + NADP+ <=> 3-Oxohexanoyl-[acp] + NADPH + H+ (R04953, EC 1.1.1.100). Catalysed by 3-oxoacyl-[acyl-carrier protein] reductase: fabG1, ycdF.
Hexanoyl-[acp] + Malonyl-[acyl-carrier protein] <=> 3-Oxooctanoyl-[acp]. Hexanoyl-[acp] + Malonyl-[acyl-carrier protein] <=> 3-Oxooctanoyl-[acp] + CO2 + Acyl-carrier protein (R04957, EC 2.3.1.179). Catalysed by 3-oxoacyl-[acyl-carrier-protein] synthase II: fabF_1, fabF_2.
3-Oxooctanoyl-[acp] <=> (3R)-3-Hydroxyoctanoyl-[acyl-carrier protein]. (3R)-3-Hydroxyoctanoyl-[acyl-carrier protein] + NADP+ <=> 3-Oxooctanoyl-[acp] + NADPH + H+ (R04536, EC 1.1.1.100). Catalysed by 3-oxoacyl-[acyl-carrier protein] reductase: fabG1, ycdF.
Octanoyl-[acp] + Malonyl-[acyl-carrier protein] <=> 3-Oxodecanoyl-[acp]. Octanoyl-[acp] + Malonyl-[acyl-carrier protein] <=> 3-Oxodecanoyl-[acp] + CO2 + Acyl-carrier protein (R04960, EC 2.3.1.179). Catalysed by 3-oxoacyl-[acyl-carrier-protein] synthase II: fabF_1, fabF_2.
3-Oxodecanoyl-[acp] <=> (3R)-3-Hydroxydecanoyl-[acyl-carrier protein]. (3R)-3-Hydroxydecanoyl-[acyl-carrier protein] + NADP+ <=> 3-Oxodecanoyl-[acp] + NADPH (R04534, EC 1.1.1.100). Catalysed by 3-oxoacyl-[acyl-carrier protein] reductase: fabG1, ycdF.
Decanoyl-[acp] + Malonyl-[acyl-carrier protein] <=> 3-Oxododecanoyl-[acp]. Decanoyl-[acp] + Malonyl-[acyl-carrier protein] <=> 3-Oxododecanoyl-[acp] + CO2 + Acyl-carrier protein (R04963, EC 2.3.1.179). Catalysed by 3-oxoacyl-[acyl-carrier-protein] synthase II: fabF_1, fabF_2.
3-Oxododecanoyl-[acp] <=> (3R)-3-Hydroxydodecanoyl-[acyl-carrier protein]. (3R)-3-Hydroxydodecanoyl-[acyl-carrier protein] + NADP+ <=> 3-Oxododecanoyl-[acp] + NADPH + H+ (R04964, EC 1.1.1.100). Catalysed by 3-oxoacyl-[acyl-carrier protein] reductase: fabG1, ycdF.
Dodecanoyl-[acyl-carrier protein] + Malonyl-[acyl-carrier protein] <=> 3-Oxotetradecanoyl-[acp]. Dodecanoyl-[acyl-carrier protein] + Malonyl-[acyl-carrier protein] <=> 3-Oxotetradecanoyl-[acp] + CO2 + Acyl-carrier protein (R04726, EC 2.3.1.179). Catalysed by 3-oxoacyl-[acyl-carrier-protein] synthase II: fabF_1, fabF_2.
3-Oxotetradecanoyl-[acp] <=> (3R)-3-Hydroxytetradecanoyl-[acyl-carrier protein]. (3R)-3-Hydroxytetradecanoyl-[acyl-carrier protein] + NADP+ <=> 3-Oxotetradecanoyl-[acp] + NADPH + H+ (R04566, EC 1.1.1.100). Catalysed by 3-oxoacyl-[acyl-carrier protein] reductase: fabG1, ycdF.
Tetradecanoyl-[acp] + Malonyl-[acyl-carrier protein] <=> 3-Oxohexadecanoyl-[acp]. Tetradecanoyl-[acp] + Malonyl-[acyl-carrier protein] <=> 3-Oxohexadecanoyl-[acp] + CO2 + Acyl-carrier protein (R04968, EC 2.3.1.179). Catalysed by 3-oxoacyl-[acyl-carrier-protein] synthase II: fabF_1, fabF_2.
3-Oxohexadecanoyl-[acp] <=> (3R)-3-Hydroxypalmitoyl-[acyl-carrier protein]. (3R)-3-Hydroxypalmitoyl-[acyl-carrier protein] + NADP+ <=> 3-Oxohexadecanoyl-[acp] + NADPH + H+ (R04543, EC 1.1.1.100). Catalysed by 3-oxoacyl-[acyl-carrier protein] reductase: fabG1, ycdF.
3-Oxohexanoyl-CoA <=> Butanoyl-CoA + Acetyl-CoA. Acetyl-CoA + Butanoyl-CoA <=> CoA + 3-Oxohexanoyl-CoA (R01177, EC 2.3.1.9). Catalysed by acetyl-CoA C-acetyltransferase: thlA (NCTC13651_00066).
Acetoacetyl-CoA <=> Acetyl-CoA. 2 Acetyl-CoA <=> CoA + Acetoacetyl-CoA (R00238, EC 2.3.1.9). Catalysed by acetyl-CoA C-acetyltransferase: thlA.
Propenoyl-CoA <=> Propanoyl-CoA. Propanoyl-CoA + NADP+ <=> Propenoyl-CoA + NADPH + H+ (R00919, EC 1.3.1.-). Catalysed by acrylyl-CoA reductase (NADPH): yhdH (NCTC13651_01624).
Long-chain trans-2-enoyl-[acyl-carrier protein] => Long-chain acyl-[acyl-carrier protein]. Long-chain acyl-[acyl-carrier protein] + NAD+ <=> Long-chain trans-2-enoyl-[acyl-carrier protein] + NADH + H+ (R13261, EC 1.3.1.118). Catalysed by meromycolic acid enoyl-[acyl-carrier protein] reductase: inhA (NCTC13651_01795).
Very-long-chain trans-2-enoyl-[acyl-carrier protein] => Very-long-chain acyl-[acyl-carrier protein]. Very-long-chain acyl-[acyl-carrier protein] + NAD+ <=> Very-long-chain trans-2-enoyl-[acyl-carrier protein] + NADH + H+ (R13265, EC 1.3.1.118). Catalysed by meromycolic acid enoyl-[acyl-carrier protein] reductase: inhA.
Ultra-long-chain mono-unsaturated trans-2-enoyl-[acyl-carrier protein] <=> Ultra-long-chain mono-unsaturated acyl-[acyl-carrier protein]. Ultra-long-chain mono-unsaturated acyl-[acyl-carrier protein] + NAD+ <=> Ultra-long-chain mono-unsaturated trans-2-enoyl-[acyl-carrier protein] + NADH + H+ (R13269, EC 1.3.1.118). Catalysed by meromycolic acid enoyl-[acyl-carrier protein] reductase: inhA.
Ultra-long-chain di-unsaturated trans-2-enoyl-[acyl-carrier protein] <=> Ultra-long-chain di-unsaturated acyl-[acyl-carrier protein]. Ultra-long-chain di-unsaturated acyl-[acyl-carrier protein] + NAD+ <=> Ultra-long-chain di-unsaturated trans-2-enoyl-[acyl-carrier protein] + NADH + H+ (R13273, EC 1.3.1.118). Catalysed by meromycolic acid enoyl-[acyl-carrier protein] reductase: inhA.
Succinate semialdehyde <=> 4-Hydroxybutanoic acid. 4-Hydroxybutanoic acid + NADP+ <=> Succinate semialdehyde + H+ + NADPH (R09281, EC 1.1.1.-). Catalysed by succinate semialdehyde reductase (NADPH): NCTC13651_01383.
Acetaldehyde <=> Acetyl-CoA. Acetaldehyde + CoA + NAD+ <=> Acetyl-CoA + NADH + H+ (R00228, EC 1.2.1.10). Catalysed by acetaldehyde dehydrogenase (acetylating): adhE_1 (NCTC13651_01464).
Propanal <=> Propanoyl-CoA. Propanal + NAD+ + CoA <=> Propanoyl-CoA + NADH + H+ (R09097, EC 1.2.1.87). Catalysed by propionaldehyde dehydrogenase: adhE_2 (NCTC13651_01469).
Pyruvate <=> Phosphoenolpyruvate. ATP + Pyruvate + Orthophosphate <=> AMP + Phosphoenolpyruvate + Diphosphate (R00206, EC 2.7.9.1). Catalysed by pyruvate, orthophosphate dikinase: ppdK (NCTC13651_02564).
(2S)-Ethylmalonyl-CoA <=> (2R)-Ethylmalonyl-CoA (R09979, EC 5.1.99.1). Catalysed by methylmalonyl-CoA/ethylmalonyl-CoA epimerase: NCTC13651_01202.
2-Oxoglutarate <=> L-Glutamate. L-Glutamate + NADP+ + H2O <=> 2-Oxoglutarate + Ammonia + NADPH + H+ (R00248, EC 1.4.1.4). Catalysed by glutamate dehydrogenase (NADP+): gdhA (NCTC13651_02580).
D-Erythrose 4-phosphate + Glycerone phosphate <=> Sedoheptulose 1,7-bisphosphate. Sedoheptulose 1,7-bisphosphate <=> Glycerone phosphate + D-Erythrose 4-phosphate (R01829, EC 4.1.2.13). Catalysed by fructose-bisphosphate aldolase, class I: fda; fructose-bisphosphate aldolase, class II: fba_1, fba_2, fba_3.
5'-Methylthioadenosine <=> S-Methyl-5-thio-D-ribose 1-phosphate. 5'-Methylthioadenosine + Orthophosphate <=> Adenine + S-Methyl-5-thio-D-ribose 1-phosphate (R01402, EC 2.4.2.28). Catalysed by purine-nucleoside/S-methyl-5'-thioadenosine phosphorylase / adenosine deaminase: yfiH (NCTC13651_01867).
4-Methylthio-2-oxobutanoic acid <=> L-Methionine. 4-Methylthio-2-oxobutanoic acid + L-Glutamate <=> L-Methionine + 2-Oxoglutarate (R07396, EC 2.6.1.57). Catalysed by aromatic-amino-acid transaminase: aspC_1.
Dolichyl phosphate D-mannose + [Protein]-L-serine <=> (Man)1 (Ser/Thr)1. Dolichyl phosphate D-mannose + [Protein]-L-serine <=> Dolichyl phosphate + G13027 (R07620, EC 2.4.1.109). Catalysed by dolichyl-phosphate-mannose-protein mannosyltransferase: NCTC13651_02163.
5-Oxopentanoate <=> Glutarate. 5-Oxopentanoate + NAD+ + H2O <=> Glutarate + NADH + H+ (R02401, EC 1.2.1.20). Catalysed by succinate-semialdehyde dehydrogenase / glutarate-semialdehyde dehydrogenase: gabD.
D-Glycerate <=> 2-Phospho-D-glycerate. D-Glycerate + ATP <=> 2-Phospho-D-glycerate + ADP (R08572, EC 2.7.1.165). Catalysed by glycerate 2-kinase: glxK_1 (NCTC13651_00282).
alpha-D-Glucose 6-phosphate <=> beta-D-Glucose 6-phosphate (R02739, EC 5.3.1.9). Catalysed by glucose-6-phosphate isomerase: pgi.
Glycine <=> Ammonia. Glycine + Tetrahydrofolate + NAD+ <=> 5,10-Methylenetetrahydrofolate + Ammonia + CO2 + NADH + H+ (R01221, EC 1.4.1.27). Catalysed by dihydrolipoyl dehydrogenase: lpd; glycine cleavage system H protein: gcvH (NCTC13651_01032).
Malonyl-[acp] methyl ester <=> 3-Ketoglutaryl-[acp] methyl ester. Malonyl-[acp] methyl ester + Malonyl-[acyl-carrier protein] <=> 3-Ketoglutaryl-[acp] methyl ester + CO2 + Acyl-carrier protein (R10115, EC 2.3.1.179). Catalysed by 3-oxoacyl-[acyl-carrier-protein] synthase II: fabF_1, fabF_2.
3-Ketoglutaryl-[acp] methyl ester <=> 3-Hydroxyglutaryl-[acp] methyl ester. 3-Ketoglutaryl-[acp] methyl ester + NADPH + H+ <=> 3-Hydroxyglutaryl-[acp] methyl ester + NADP+ (R10116, EC 1.1.1.100). Catalysed by 3-oxoacyl-[acyl-carrier protein] reductase: fabG1, ycdF.
Glutaryl-[acp] methyl ester <=> 3-Ketopimeloyl-[acp] methyl ester. Glutaryl-[acp] methyl ester + Malonyl-[acyl-carrier protein] <=> 3-Ketopimeloyl-[acp] methyl ester + CO2 + Acyl-carrier protein (R10119, EC 2.3.1.179). Catalysed by 3-oxoacyl-[acyl-carrier-protein] synthase II: fabF_1, fabF_2.
3-Ketopimeloyl-[acp] methyl ester <=> 3-Hydroxypimeloyl-[acp] methyl ester. 3-Ketopimeloyl-[acp] methyl ester + NADPH + H+ <=> 3-Hydroxypimeloyl-[acp] methyl ester + NADP+ (R10120, EC 1.1.1.100). Catalysed by 3-oxoacyl-[acyl-carrier protein] reductase: fabG1, ycdF.
Guanosine <=> alpha-D-Ribose 1-phosphate. Guanosine + Orthophosphate <=> Guanine + alpha-D-Ribose 1-phosphate (R02147, EC 2.4.2.1). Catalysed by purine-nucleoside/S-methyl-5'-thioadenosine phosphorylase / adenosine deaminase: yfiH.
D-Ribulose 1-phosphate <=> Glycerone phosphate. D-Ribulose 1-phosphate <=> Glycerone phosphate + Glycolaldehyde (R12696, EC 4.1.2.17). Catalysed by L-fuculose-phosphate aldolase: fucA (NCTC13651_02350).
GTP <=> 2,5-Diamino-6-(5-phospho-D-ribosylamino)pyrimidin-4(3H)-one. GTP + 4 H2O <=> Formate + 2,5-Diamino-6-(5-phospho-D-ribosylamino)pyrimidin-4(3H)-one + 2 Orthophosphate (R00425, EC 3.5.4.25). Catalysed by GTP cyclohydrolase II: ribBA (NCTC13651_01432).
2,5-Diamino-6-(5-phospho-D-ribosylamino)pyrimidin-4(3H)-one <=> 5-Amino-6-(5'-phosphoribosylamino)uracil. 2,5-Diamino-6-(5-phospho-D-ribosylamino)pyrimidin-4(3H)-one + H2O <=> 5-Amino-6-(5'-phosphoribosylamino)uracil + Ammonia (R03459, EC 3.5.4.26). Catalysed by diaminohydroxyphosphoribosylaminopyrimidine deaminase / 5-amino-6-(5-phosphoribosylamino)uracil reductase: ribD_1 (NCTC13651_01434).
5-Amino-6-(5'-phosphoribosylamino)uracil <=> 5-Amino-6-(5'-phospho-D-ribitylamino)uracil. 5-Amino-6-(5'-phospho-D-ribitylamino)uracil + NADP+ <=> 5-Amino-6-(5'-phosphoribosylamino)uracil + NADPH + H+ (R03458, EC 1.1.1.193). Catalysed by diaminohydroxyphosphoribosylaminopyrimidine deaminase / 5-amino-6-(5-phosphoribosylamino)uracil reductase: ribD_1.
5-Amino-6-(1-D-ribitylamino)uracil + L-3,4-Dihydroxybutan-2-one 4-phosphate <=> 6,7-Dimethyl-8-(D-ribityl)lumazine. 5-Amino-6-(1-D-ribitylamino)uracil + L-3,4-Dihydroxybutan-2-one 4-phosphate <=> 6,7-Dimethyl-8-(D-ribityl)lumazine + 2 H2O + Orthophosphate (R04457, EC 2.5.1.78). Catalysed by 6,7-dimethyl-8-ribityllumazine synthase: ribH (NCTC13651_01431).
6,7-Dimethyl-8-(D-ribityl)lumazine <=> Riboflavin. 2 6,7-Dimethyl-8-(D-ribityl)lumazine <=> Riboflavin + 5-Amino-6-(1-D-ribitylamino)uracil (R00066, EC 2.5.1.9). Catalysed by riboflavin synthase: ribE (NCTC13651_01433).
Riboflavin <=> FMN. ATP + Riboflavin <=> ADP + FMN (R00549, EC 2.7.1.26). Catalysed by riboflavin kinase / FMN adenylyltransferase: ribF (NCTC13651_01746).
FMN <=> FAD. ATP + FMN <=> Diphosphate + FAD (R00161, EC 2.7.7.2). Catalysed by riboflavin kinase / FMN adenylyltransferase: ribF.
2-Methoxy-6-all-trans-polyprenyl-1,4-benzoquinol <=> 5-Methoxy-2-methyl-3-(all-trans-polyprenyl)benzene-1,4-diol. S-Adenosyl-L-methionine + 2-Methoxy-6-all-trans-polyprenyl-1,4-benzoquinol <=> S-Adenosyl-L-homocysteine + 5-Methoxy-2-methyl-3-(all-trans-polyprenyl)benzene-1,4-diol (R09737, EC 2.1.1.201). Catalysed by demethylmenaquinone methyltransferase / 2-methoxy-6-polyprenyl-1,4-benzoquinol methylase: ubiE.
UDP-glucose <=> UDP-glucuronate. UDP-glucose + H2O + 2 NAD+ <=> UDP-glucuronate + 2 NADH + 2 H+ (R00286, EC 1.1.1.22). Catalysed by UDPglucose 6-dehydrogenase: tuaD (NCTC13651_02662).
beta-D-Glucuronoside <=> D-Glucuronate. H2O + beta-D-Glucuronoside <=> D-Glucuronate + Alcohol (R01478, EC 3.2.1.31). Catalysed by beta-glucuronidase: uidA_2 (NCTC13651_02166).
Xylitol <=> D-Xylulose. Xylitol + NAD+ <=> D-Xylulose + NADH + H+ (R01896, EC 1.1.1.14). Catalysed by L-iditol 2-dehydrogenase: tdh_1 (NCTC13651_02130).
D-Xylulose <=> D-Xylulose 5-phosphate. ATP + D-Xylulose <=> ADP + D-Xylulose 5-phosphate (R01639, EC 2.7.1.17). Catalysed by xylulokinase: xylB_2 (NCTC13651_00716).
(GlcA)2 (GlcNAc)1 (S)1 <=> (GlcA)1 (GlcNAc)1 (S)1. G13040 + H2O <=> G09660 + D-Glucuronate (R07818, EC 3.2.1.31). Catalysed by beta-glucuronidase: uidA_2.
(3S)-3-Hydroxyadipyl-CoA <=> 3-Oxoadipyl-CoA. (3S)-3-Hydroxyadipyl-CoA + NAD+ <=> 3-Oxoadipyl-CoA + NADH + H+ (R06941, EC 1.1.1.157). Catalysed by 3-hydroxybutyryl-CoA dehydrogenase: paaH (NCTC13651_02062).
(Z)-But-2-ene-1,2,3-tricarboxylate <=> (2S,3R)-3-Hydroxybutane-1,2,3-tricarboxylate. (2S,3R)-3-Hydroxybutane-1,2,3-tricarboxylate <=> (Z)-But-2-ene-1,2,3-tricarboxylate + H2O (R04425, EC 4.2.1.99). Catalysed by aconitate hydratase A / 2-methylisocitrate dehydratase: acnA.
ADP <=> dADP. dADP + Thioredoxin disulfide + H2O <=> Thioredoxin + ADP (R02017, EC 1.17.4.1). Catalysed by ribonucleoside-diphosphate reductase alpha chain: nrdE2 (NCTC13651_01656).
GDP <=> dGDP. dGDP + Thioredoxin disulfide + H2O <=> GDP + Thioredoxin (R02019, EC 1.17.4.1). Catalysed by ribonucleoside-diphosphate reductase alpha chain: nrdE2.
CDP <=> dCDP. dCDP + Thioredoxin disulfide + H2O <=> Thioredoxin + CDP (R02024, EC 1.17.4.1). Catalysed by ribonucleoside-diphosphate reductase alpha chain: nrdE2.
UDP <=> dUDP. dUDP + Thioredoxin disulfide + H2O <=> Thioredoxin + UDP (R02018, EC 1.17.4.1). Catalysed by ribonucleoside-diphosphate reductase alpha chain: nrdE2.
L-Leucine <=> 4-Methyl-2-oxopentanoate. L-Leucine + 2-Oxoglutarate <=> 4-Methyl-2-oxopentanoate + L-Glutamate (R01090, EC 2.6.1.42). Catalysed by branched-chain amino acid aminotransferase: ilvE.
4-Methyl-2-oxopentanoate + Thiamin diphosphate <=> 3-Methyl-1-hydroxybutyl-ThPP + CO2 (R07601, EC 1.2.4.4). Catalysed by 2-oxoisovalerate dehydrogenase E1 component subunit alpha: pdhA (NCTC13651_02655); 2-oxoisovalerate dehydrogenase E1 component subunit beta: pdhB (NCTC13651_02654).
3-Methyl-1-hydroxybutyl-ThPP + Enzyme N6-(lipoyl)lysine <=> [Dihydrolipoyllysine-residue (2-methylpropanoyl)transferase] S-(3-methylbutanoyl)dihydrolipoyllysine + Thiamin diphosphate (R07602, EC 1.2.4.4). Catalysed by 2-oxoisovalerate dehydrogenase E1 component subunit alpha: pdhA; 2-oxoisovalerate dehydrogenase E1 component subunit beta: pdhB.
[Dihydrolipoyllysine-residue (2-methylpropanoyl)transferase] S-(3-methylbutanoyl)dihydrolipoyllysine <=> 3-Methylbutanoyl-CoA + Enzyme N6-(dihydrolipoyl)lysine. 3-Methylbutanoyl-CoA + Enzyme N6-(dihydrolipoyl)lysine <=> CoA + [Dihydrolipoyllysine-residue (2-methylpropanoyl)transferase] S-(3-methylbutanoyl)dihydrolipoyllysine (R04097, EC 2.3.1.168). Catalysed by 2-oxoisovalerate dehydrogenase E2 component (dihydrolipoyl transacylase): pdhC (NCTC13651_02653).
Anthraniloyl-CoA <=> 2-Methylquinolin-4-ol. Anthraniloyl-CoA + 2 Malonyl-CoA <=> 2-Methylquinolin-4-ol + 3 CO2 + 3 CoA (R12049, EC 2.3.1.-). Catalysed by acyl carrier protein: acpP (NCTC13651_01081).
Indoleglycerol phosphate <=> Indole. Indoleglycerol phosphate <=> Indole + D-Glyceraldehyde 3-phosphate (R02340, EC 4.2.1.20). Catalysed by tryptophan synthase alpha chain: trpA; tryptophan synthase beta chain: trpB_1; tryptophan synthase beta chain: trpB_2.
L-Gulonate <=> L-Gulono-1,4-lactone. L-Gulono-1,4-lactone + H2O <=> L-Gulonate (R02933, EC 3.1.1.17). Catalysed by gluconolactonase: gnl (NCTC13651_02063).
5,10-Methylenetetrahydrofolate <=> 5-Methyltetrahydrofolate. 5-Methyltetrahydrofolate + NAD+ <=> 5,10-Methylenetetrahydrofolate + NADH + H+ (R07168, EC 1.5.1.54). Catalysed by methylenetetrahydrofolate reductase (NADH): metF (NCTC13651_01886).
2-Oxo-3-hydroxy-4-phosphobutanoate <=> O-Phospho-4-hydroxy-L-threonine. O-Phospho-4-hydroxy-L-threonine + 2-Oxoglutarate <=> 2-Oxo-3-hydroxy-4-phosphobutanoate + L-Glutamate (R05085, EC 2.6.1.52). Catalysed by phosphoserine aminotransferase: serC.
Adenosine <=> Inosine. Adenosine + H2O <=> Inosine + Ammonia (R01560, EC 3.5.4.4). Catalysed by purine-nucleoside/S-methyl-5'-thioadenosine phosphorylase / adenosine deaminase: yfiH.
Inosine <=> Hypoxanthine. Inosine + Orthophosphate <=> Hypoxanthine + alpha-D-Ribose 1-phosphate (R01863, EC 2.4.2.1). Catalysed by purine-nucleoside/S-methyl-5'-thioadenosine phosphorylase / adenosine deaminase: yfiH.
Thiamin monophosphate <=> Thiamine. Thiamin monophosphate + H2O <=> Thiamine + Orthophosphate (R02135, EC 3.1.3.100). Catalysed by ribosome biogenesis GTPase / thiamine phosphate phosphatase: rsgA (NCTC13651_01163).
2-trans,6-trans-Farnesal <=> Farnesoic acid. 2-trans,6-trans-Farnesal + NAD+ + H2O <=> Farnesoic acid + NADH + H+ (R08146, EC 1.2.1.3). Catalysed by aldehyde dehydrogenase (NAD+): aldA.
Carbamoyl phosphate <=> N-Carbamoyl-L-aspartate. Carbamoyl phosphate + L-Aspartate <=> Orthophosphate + N-Carbamoyl-L-aspartate (R01397, EC 2.1.3.2). Catalysed by aspartate carbamoyltransferase catalytic subunit: pyrB (NCTC13651_00553).
N-Carbamoyl-L-aspartate <=> (S)-Dihydroorotate. (S)-Dihydroorotate + H2O <=> N-Carbamoyl-L-aspartate (R01993, EC 3.5.2.3). Catalysed by dihydroorotase: pyrC_1 (NCTC13651_01516), pyrC_2 (NCTC13651_01596).
(S)-Dihydroorotate <=> Orotate. (S)-Dihydroorotate + Fumarate <=> Orotate + Succinate (R01867, EC 1.3.98.1). Catalysed by dihydroorotate dehydrogenase (fumarate): preA_1 (NCTC13651_00002), preA_2 (NCTC13651_01709).
(S)-Dihydroorotate <=> Orotate. (S)-Dihydroorotate + Quinone <=> Orotate + Hydroquinone (R01868, EC 1.3.5.2). Catalysed by dihydroorotate dehydrogenase: pyrD (NCTC13651_01332).
Orotate + 5-Phospho-alpha-D-ribose 1-diphosphate <=> Orotidine 5'-phosphate. Orotidine 5'-phosphate + Diphosphate <=> Orotate + 5-Phospho-alpha-D-ribose 1-diphosphate (R01870, EC 2.4.2.10). Catalysed by orotate phosphoribosyltransferase: pyrE (NCTC13651_02477).
D-Glucose 1-phosphate <=> ADP-glucose. ATP + D-Glucose 1-phosphate <=> Diphosphate + ADP-glucose (R00948, EC 2.7.7.27). Catalysed by glucose-1-phosphate adenylyltransferase: glgC (NCTC13651_00671).
Amylose <=> Starch (R02110, EC 2.4.1.18). Catalysed by 1,4-alpha-glucan branching enzyme: glgB (NCTC13651_01206).
L-Threonine <=> 2-Oxobutanoate. L-Threonine <=> 2-Oxobutanoate + Ammonia (R00996, EC 4.3.1.19). Catalysed by threonine dehydratase: ilvA (NCTC13651_00401).
S-Ribosyl-L-homocysteine <=> L-Homocysteine. S-Ribosyl-L-homocysteine <=> (S)-4,5-Dihydroxypentane-2,3-dione + L-Homocysteine (R01291, EC 4.4.1.21). Catalysed by S-ribosylhomocysteine lyase: luxS (NCTC13651_01245).
dUMP <=> dTMP. dUMP + 5,10-Methylenetetrahydrofolate <=> Dihydrofolate + dTMP (R02101, EC 2.1.1.45). Catalysed by thymidylate synthase: thyA (NCTC13651_00945).
dTMP <=> dTDP. ATP + dTMP <=> ADP + dTDP (R02094, EC 2.7.4.9). Catalysed by dTMP kinase: tmk (NCTC13651_00462).
Very-long-chain acyl-CoA <=> Very-long-chain alpha-carboxyacyl-CoA. ATP + Very-long-chain acyl-CoA + HCO3- <=> ADP + Orthophosphate + Very-long-chain alpha-carboxyacyl-CoA (R13256, EC 6.4.1.-). Catalysed by acetyl-CoA/propionyl-CoA/long-chain acyl-CoA carboxylase, biotin carboxylase, biotin carboxyl carrier protein: accC; propionyl-CoA/long-chain acyl-CoA carboxylase carboxyl transferase subunit: accD5.
(2R)-3-Sulfolactate <=> 3-Sulfopyruvate. (2R)-3-Sulfolactate + NAD+ <=> 3-Sulfopyruvate + NADH + H+ (R07136, EC 1.1.1.37). Catalysed by malate dehydrogenase: mdh_2.
L-Aspartate <=> beta-Alanine. L-Aspartate <=> beta-Alanine + CO2 (R00489, EC 4.1.1.15). Catalysed by glutamate decarboxylase: gadB.
3-Oxopropanoate <=> Acetyl-CoA. 3-Oxopropanoate + CoA + NAD+ <=> Acetyl-CoA + CO2 + NADH + H+ (R00705, EC 1.2.1.18, 1.2.1.27). Catalysed by malonate-semialdehyde dehydrogenase (acetylating) / methylmalonate-semialdehyde dehydrogenase: iolA (NCTC13651_00487), mmsA (NCTC13651_01389).
3-Oxopropanoate <=> Acetyl-CoA. 3-Oxopropanoate + CoA + NADP+ <=> Acetyl-CoA + CO2 + NADPH + H+ (R00706, EC 1.2.1.18). Catalysed by malonate-semialdehyde dehydrogenase (acetylating) / methylmalonate-semialdehyde dehydrogenase: iolA, mmsA.
O-Phospho-L-homoserine <=> L-Threonine. O-Phospho-L-homoserine + H2O <=> L-Threonine + Orthophosphate (R01466, EC 4.2.3.1). Catalysed by threonine synthase: thrC_1 (NCTC13651_00706), thrC_2 (NCTC13651_01559).
D-Galacturonate <=> D-Tagaturonate (R01983, EC 5.3.1.12). Catalysed by glucuronate isomerase: uxaC.
L-Serine <=> Pyruvate. L-Serine <=> Pyruvate + Ammonia (R00220, EC 4.3.1.19). Catalysed by threonine dehydratase: ilvA.
3-Aminopropanal <=> beta-Alanine. 3-Aminopropanal + NAD+ + H2O <=> beta-Alanine + NADH + H+ (R00904, EC 1.2.1.3). Catalysed by aldehyde dehydrogenase (NAD+): aldA.
Decaprenol phosphate + UDP-N-acetyl-D-glucosamine <=> GlcNAc-pyrophosphoryldecaprenol. UDP-N-acetyl-D-glucosamine + Decaprenol phosphate <=> UMP + GlcNAc-pyrophosphoryldecaprenol (R12075, EC 2.7.8.35). Catalysed by UDP-GlcNAc:undecaprenyl-phosphate/decaprenyl-phosphate GlcNAc-1-phosphate transferase: wecA (NCTC13651_01180).
